One subsystem of simplified_wt_putida (SBGlab/PET2PHA), a genome-scale metabolic model of Pseudomonas putida KT2440: 4 reactions and 5 genes.
The model file names no subsystems; reactions are grouped by the subsystem or pathway that their identifiers have in BiGG, VMH, KEGG or MetaCyc, so a group may be only a fragment of its pathway.

1. anthranilate synthase 2, EC 4.1.3.27
   Ammonium + chorismate => H2O + H + Pyruvate + Anthranilate  (cytosol)
   Genes: PP_0417 and PP_0420

2. L Arogenate hydro lyase, EC 4.2.1.51, 4.2.1.91
   L_Arogenate => H2O + CO2 + L_Phenylalanine  (cytosol)
   Genes: PP_1769

3. quinate dehydrogenase pyrroloquinoline quinone, EC 1.1.5.8, 1.1.99.25
   Pyrroloquinoline_quinone + Quinate => Reduced pyrroloquinoline quinone + 3_Dehydroquinate  (cytosol)
   Genes: PP_3569

4. quinate dehydrogenase NADP
   NADP+ + Quinate <=> H + Nicotinamide adenine dinucleotide phosphate reduced + 3_Dehydroquinate  (cytosol)
   Genes: PP_2406

Genes: PP_0417, PP_0420, PP_1769, PP_3569, PP_2406

Subsystem: Phenylalanine, tyrosine and tryptophan biosynthesis